One subsystem of Path2Models BMID000000142272, a genome-scale metabolic model of Francisella tularensis subsp. holarctica FSC200: 5 reactions and 3 genes.
The model assigns no subsystems; reactions are grouped by the KEGG pathway of their KEGG reaction, so a group may be only a fragment of its pathway. Arrows are two-way because the pipeline did not curate directions.

1. L-Phenylalanine:2-oxoglutarate aminotransferase, EC 2.6.1.1, 2.6.1.24, 2.6.1.42, 2.6.1.5, 2.6.1.57, 2.6.1.58, 2.6.1.60, 2.6.1.7, 2.6.1.9
   2-oxoglutarate + L-phenylalanine ⇌ keto-phenylpyruvate + L-glutamate  (intracellular)
   Genes: FTS_0376 or FTS_0783

2. L-phenylalanine:NAD+ oxidoreductase (deaminating), EC 1.4.1.20, 1.4.1.9
   H2O + NAD(+) + L-phenylalanine ⇌ H(+) + NADH(2-) + NH4(+) + keto-phenylpyruvate  (intracellular)
   Genes: FTS_0376 or FTS_0783

3. L-Phenylalanine:oxygen oxidoreductase (deaminating), EC 1.4.3.2
   H2O + dioxygen + L-phenylalanine ⇌ NH4(+) + keto-phenylpyruvate + hydrogen peroxide  (intracellular)
   Genes: FTS_0376 or FTS_0783

4. L-phenylalanine:pyruvate aminotransferase, EC 2.6.1.58
   pyruvate + L-phenylalanine ⇌ keto-phenylpyruvate + L-alanine zwitterion  (intracellular)
   Genes: FTS_0376 or FTS_0783

5. L-Phenylalanine:oxygen 2-oxidoreductase (decarboxylating), EC 1.11.1.21, 1.11.1.7
   dioxygen + L-phenylalanine ⇌ CO(2) + 2-phenylacetamide  (intracellular)
   Genes: FTS_1471

Subsystem: Phenylalanine metabolism